SRR9206363.asm1 (Gibbons-Lab/2021_microbiome_course_data): Alginate biosynthesis
Organism: an organism or community that the file does not name
4 reactions and 2 genes.
The model file names no subsystems; reactions are grouped by the subsystem or pathway that their identifiers have in BiGG, VMH, KEGG or MetaCyc, so a group may be only a fragment of its pathway.

- GDP-D-mannose + H2O + 2 NAD+ => GDP D mannuronate + 3 H+ + 2 NADH in the cytosol. GDP mannose 6 dehydrogenase, encoded by k141_98_127.
- 5 GDP D mannuronate [cytosol] + H2O [cytosol] => 5 GDP [cytosol] + 5 H+ [periplasm] + Prealginate KT2440 beta 1 4 linked copolymers of beta D mannuronic acid 5 units [periplasm]. Prealginate biosynthesis from KT2440, no gene assigned.
- 5 Acetyl-CoA [cytosol] + Prealginate KT2440 beta 1 4 linked copolymers of beta D mannuronic acid 5 units [periplasm] => Alginate 5 units of D mannuronate completelly acetylated [periplasm] + 5 CoA [cytosol]. O Acetylation of Alginate  5 units   acetyl coa dependent, encoded by k141_35_78.
- Alginate 5 units of D mannuronate completelly acetylated [periplasm] => Alginate 5 units of D mannuronate completelly acetylated [extracellular space]. Alginate secretion  AlgE dependent, no gene assigned.